Path2Models BMID000000142819: Amino sugar and nucleotide sugar metabolism
Organism: Ornithobacterium rhinotracheale (strain ATCC 51463 / DSM 15997 / CCUG 23171 / LMG 9086)
24 reactions and 22 genes.
The model assigns no subsystems; reactions are grouped by the KEGG pathway of their KEGG reaction, so a group may be only a fragment of its pathway. Arrows are two-way because the pipeline did not curate directions.

1. D-mannose 6-phosphate 1,6-phosphomutase (MNXR4351_i), EC 5.4.2.8
   alpha-D-mannose 1-phosphate(2-) ⇌ D-mannopyranose 6-phosphate(2-)  (intracellular)
   Genes: glmM
   KEGG R01818

2. D-mannose-6-phosphate aldose-ketose-isomerase (MNXR35641_i), EC 5.3.1.8
   beta-D-fructofuranose 6-phosphate(2-) ⇌ D-mannopyranose 6-phosphate(2-)  (intracellular)
   Genes: ORNRH_RS05315
   KEGG R00772, R01819

3. UDP-glucose 4-epimerase (MNXR55998_i), EC 5.1.3.2
   UDP-D-glucose(2-) ⇌ UDP-alpha-D-galactose  (intracellular)
   Genes: ORNRH_RS07900 or galE
   KEGG R00291

4. UDP-glucose:alpha-D-galactose-1-phosphate uridylyltransferase (MNXR56013_i), EC 2.7.7.12
   alpha-D-galactose 1-phosphate(2-) + UDP-D-glucose(2-) ⇌ alpha-D-glucose 1-phosphate(2-) + UDP-alpha-D-galactose  (intracellular)
   Genes: ORNRH_RS06230
   KEGG R00955

5. ATP:alpha-D-glucose-1-phosphate adenylyltransferase (MNXR33815_i), EC 2.7.7.27
   H(+) + ATP + alpha-D-glucose 1-phosphate(2-) ⇌ diphosphate(3-) + ADP-D-glucose  (intracellular)
   Genes: ORNRH_RS11350
   KEGG R00948

6. CTP:N-acetylneuraminate cytidylyltransferase (MNXR1223_i), EC 2.7.7.43
   H(+) + diphosphate(3-) + CMP-N-acetyl-beta-neuraminate ⇌ N-acetylneuraminate + CTP(3-)  (intracellular)
   Genes: ORNRH_RS04235
   KEGG R01117

7. D-Mannitol:NAD+ 2-oxidoreductase (MNXR54958_i), EC 4.1.3.3
   pyruvate + N-acetyl-alpha-D-mannosamine ⇌ N-acetylneuraminate  (intracellular)
   Genes: ORNRH_RS10240
   KEGG R01811

8. CTP:N-glycoloylneuraminate cytidylyltransferase (MNXR15600_i), EC 2.7.7.43
   H(+) + diphosphate(3-) + CMP-N-glycoloyl-beta-neuraminate(2-) ⇌ N-glycoloylneuraminate + CTP(3-)  (intracellular)
   Genes: ORNRH_RS04235
   KEGG R04215

9. UTP:alpha-D-galactose-1-phosphate uridylyltransferase (MNXR55540_i), EC 2.7.7.10
   H(+) + diphosphate(3-) + UDP-alpha-D-galactose ⇌ H(+) + UTP (3-) + alpha-D-galactose 1-phosphate(2-)  (intracellular)
   Genes: ORNRH_RS06230
   KEGG R00502

10. ATP:D-galactose 1-phosphotransferase (MNXR32659_i), EC 2.7.1.6
   H(+) + alpha-D-galactose 1-phosphate(2-) + ADP ⇌ ATP + D-galactopyranose  (intracellular)
   Genes: galK
   KEGG R01092

11. UDP-N-acetyl-D-glucosamine 2-epimerase (MNXR55977_i), EC 3.2.1.-, 3.2.1.183, 5.1.3.14
   H2O + UDP-N-acetyl-alpha-D-glucosamine(2-) ⇌ H(+) + UDP + N-acetyl-alpha-D-mannosamine  (intracellular)
   Genes: wecB
   KEGG R00414

12. D-Mannitol:NAD+ 2-oxidoreductase (MNXR54950_i), EC 5.-.-.-, 5.1.3.8
   N-acetyl-alpha-D-mannosamine ⇌ N-acetyl-D-glucosamine  (intracellular)
   Genes: ORNRH_RS01550
   KEGG R01207

13. chitobiose N-acetylglucosaminohydrolase (MNXR5635_i), EC 3.2.1.52
   N,N'-diacetylchitobiose + H2O ⇌ 2 N-acetyl-D-glucosamine  (intracellular)
   Genes: ORNRH_RS00655 or ORNRH_RS09570
   KEGG R00022, R06141

14. UDP-N-acetyl-D-glucosamine 2-epimerase (MNXR55976_i), EC 5.1.3.14
   UDP-N-acetyl-alpha-D-glucosamine(2-) ⇌ UDP-N-acetyl-alpha-D-mannosamine  (intracellular)
   Genes: wecB
   KEGG R00420

15. UDP-N-acetyl-D-mannosamine:NAD+ 1-oxidoreductase (MNXR55975_i), EC 1.1.1.336
   H2O + 2 NAD(+) + UDP-N-acetyl-alpha-D-mannosamine ⇌ 3 H(+) + 2 NADH(2-) + UDP-N-acetyl-alpha-D-mannosaminouronate  (intracellular)
   Genes: wecC
   KEGG R03317

16. UDP-glucose:NAD+ 6-oxidoreductase (MNXR24865_i), EC 1.1.1.22
   H2O + UDP-D-glucose(2-) + 2 NAD(+) ⇌ 3 H(+) + 2 NADH(2-) + UDP-alpha-D-glucuronate(3-)  (intracellular)
   Genes: ORNRH_RS04290
   KEGG R00286

17. UDP-N-acetylmuramate:NADP+ oxidoreductase (MNXR56251_i), EC 1.1.1.158
   H(+) + NADH(2-) + UDP-N-acetyl-3-O-(1-carboxylatovinyl)-alpha-D-glucosamine ⇌ UDP-N-acetyl-alpha-D-muramate + NAD(+)  (intracellular)
   Genes: murB
   KEGG R03191

18. UDP-N-acetylmuramate:NADP+ oxidoreductase (MNXR55988_i), EC 1.1.1.158
   H(+) + UDP-N-acetyl-3-O-(1-carboxylatovinyl)-alpha-D-glucosamine + NADPH ⇌ NADP(+) + UDP-N-acetyl-alpha-D-muramate  (intracellular)
   Genes: murB
   KEGG R03192

19. Phosphoenolpyruvate:UDP-N-acetyl-D-glucosamine 1-carboxyvinyl-transferase (MNXR55980_i), EC 2.5.1.7
   UDP-N-acetyl-alpha-D-glucosamine(2-) + phosphoenolpyruvate ⇌ UDP-N-acetyl-3-O-(1-carboxylatovinyl)-alpha-D-glucosamine + phosphate  (intracellular)
   Genes: murA
   KEGG R00660

20. alpha-D-Glucose 6-phosphate ketol-isomerase (MNXR35757_i), EC 5.3.1.9
   beta-D-fructofuranose 6-phosphate(2-) ⇌ alpha-D-glucose 6-phosphate(2-)  (intracellular)
   Genes: pgi
   KEGG R02740

21. ATP:alpha-D-glucose 6-phosphotransferase (MNXR14890_i), EC 2.7.1.1, 2.7.1.2
   H(+) + alpha-D-glucose 6-phosphate(2-) + ADP ⇌ ATP + alpha-D-glucose  (intracellular)
   Genes: ORNRH_RS00470 or ORNRH_RS06650
   KEGG R01786

22. Polyphosphate:D-glucose 6-phosphotransferase (MNXR14977_i), EC 2.7.1.63
   an oligophosphate + alpha-D-glucose ⇌ an oligophosphate + alpha-D-glucose 6-phosphate(2-)  (intracellular)
   Genes: ORNRH_RS00470 or ORNRH_RS06650
   KEGG R02189

23. D-glucosamine-6-phosphate aminohydrolase (ketol isomerizing) (MNXR37125_i), EC 3.5.99.6
   H2O + 2-ammonio-2-deoxy-D-glucopyranose 6-phosphate(1-) ⇌ NH4(+) + beta-D-fructofuranose 6-phosphate(2-)  (intracellular)
   Genes: nagB or ORNRH_RS00530
   KEGG R00765

24. L-glutamine:D-fructose-6-phosphate isomerase (deaminating) (MNXR37162_i), EC 2.6.1.16
   L-glutamine zwitterion + beta-D-fructofuranose 6-phosphate(2-) ⇌ 2-ammonio-2-deoxy-D-glucopyranose 6-phosphate(1-) + L-glutamate  (intracellular)
   Genes: ORNRH_RS00530 or nagB
   KEGG R00768